One subsystem of RECON1 (escher/escher.github.io), a genome-scale metabolic model of Homo sapiens: 8 reactions and 2 genes.
The model file names no subsystems; reactions are grouped by the subsystem or pathway that their identifiers have in BiGG, VMH, KEGG or MetaCyc, so a group may be only a fragment of its pathway.

1. Previtamin D3 formation
   7-Dehydrocholesterol <-> Previtamin D3  (cytosol)

2. Lumisterol 3 formation
   Previtamin D3 <-> Lumisterol 3  (cytosol)

3. Tachysterol 3 formation
   Previtamin D3 <-> Tachysterol 3  (cytosol)

4. Vitamin D3 formation
   Previtamin D3 <-> Vitamin D3  (cytosol)

5. Vitamin D-25-hydroxylase (D2)
   Vitamin D2 + NADPH + O2 + H+ -> H2O + NADP+ + 25-Hydroxyvitamin D2  (mitochondrion)
   Genes: CYP27A1

6. 1-alpha-Vitamin D-25-hydroxylase (D2)
   NADPH + O2 + 25-Hydroxyvitamin D2 + H+ -> H2O + NADP+ + 1-alpha,25-Dihydroxyvitamin D2  (mitochondrion)
   Genes: CYP27B1

7. Vitamin D-25-hydroxylase (D3), EC 1.14.13.159
   Vitamin D3 + NADPH + O2 + H+ -> H2O + NADP+ + 25-Hydroxyvitamin D3  (mitochondrion)
   Genes: CYP27A1

8. 1-alpha-Vitamin D-25-hydroxylase (D3)
   NADPH + O2 + 25-Hydroxyvitamin D3 + H+ -> H2O + NADP+ + 1-alpha,25-Dihydroxyvitamin D3  (mitochondrion)
   Genes: CYP27B1

Genes: CYP27B1, CYP27A1

Subsystem: Vitamin D